Fructose and mannose metabolism in Bacillus cellulosilyticus (strain ATCC 21833 / DSM 2522 / FERM P-1141 / JCM 9156 / N-4)
Subsystem of Path2Models BMID000000141870, a genome-scale metabolic model of Bacillus cellulosilyticus (strain ATCC 21833 / DSM 2522 / FERM P-1141 / JCM 9156 / N-4). It holds 12 reactions and 15 genes.
The model assigns no subsystems; reactions are grouped by the KEGG pathway of their KEGG reaction, so a group may be only a fragment of its pathway. Arrows are two-way because the pipeline did not curate directions.

1. D-fructose-1,6-bisphosphate D-glyceraldehyde-3-phosphate-lyase (glycerone-phosphate-forming), EC 4.1.2.13
   D-fructofuranose 1,6-bisphosphate(4-) ⇌ D-glyceraldehyde 3-phosphate + glycerone phosphate  (intracellular)
   Genes: Bcell_4103 or MetaCyc_GHTT_4212_MONOMER

2. D-glyceraldehyde-3-phosphate aldose-ketose-isomerase, EC 5.3.1.1
   glycerone phosphate ⇌ D-glyceraldehyde 3-phosphate  (intracellular)
   Genes: Bcell_3518 or MetaCyc_GHTT_3627_MONOMER

3. D-Fructose 1-phosphate D-glyceraldehyde-3-phosphate-lyase, EC 4.1.2.13
   D-glyceraldehyde + glycerone phosphate ⇌ D-fructofuranose 1-phosphate(2-)  (intracellular)
   Genes: Bcell_4103

4. ATP:D-fructose-6-phosphate 1-phosphotransferase, EC 2.7.1.11
   H(+) + D-fructofuranose 1,6-bisphosphate(4-) + ADP ⇌ ATP + beta-D-fructofuranose 6-phosphate(2-)  (intracellular)
   Genes: Bcell_2196 or Bcell_3225 or MetaCyc_GHTT_2273_MONOMER or MetaCyc_GHTT_3313_MONOMER

5. ATP:D-fructose 6-phosphotransferase, EC 2.7.1.1, 2.7.1.4
   H(+) + ADP + beta-D-fructofuranose 6-phosphate(2-) ⇌ beta-D-fructofuranose + ATP  (intracellular)
   Genes: Bcell_1755 or MetaCyc_GHTT_1827_MONOMER

6. alpha-D-Glucose aldose-ketose-isomerase, EC 5.3.1.5
   alpha-D-glucose ⇌ beta-D-fructofuranose  (intracellular)
   Genes: Bcell_0551

7. D-mannose-6-phosphate aldose-ketose-isomerase, EC 5.3.1.8
   beta-D-fructofuranose 6-phosphate(2-) ⇌ D-mannopyranose 6-phosphate(2-)  (intracellular)
   Genes: Bcell_3596 or MetaCyc_GHTT_3706_MONOMER

8. D-mannose 6-phosphate 1,6-phosphomutase, EC 5.4.2.8
   alpha-D-mannose 1-phosphate(2-) ⇌ D-mannopyranose 6-phosphate(2-)  (intracellular)
   Genes: MetaCyc_GHTT_3771_MONOMER

9. D-Fructose-1,6-bisphosphate 1-phosphohydrolase, EC 3.1.3.11
   H2O + D-fructofuranose 1,6-bisphosphate(4-) ⇌ beta-D-fructofuranose 6-phosphate(2-) + phosphate  (intracellular)
   Genes: Bcell_2196 or Bcell_3225 or MetaCyc_GHTT_4301_MONOMER

10. diphosphate:D-fructose-6-phosphate 1-phosphotransferase, EC 2.7.1.90
   H(+) + D-fructofuranose 1,6-bisphosphate(4-) + phosphate ⇌ diphosphate(3-) + beta-D-fructofuranose 6-phosphate(2-)  (intracellular)
   Genes: Bcell_2196 or Bcell_3225 or MetaCyc_GHTT_2273_MONOMER or MetaCyc_GHTT_3313_MONOMER

11. GTP:alpha-D-mannose-1-phosphate guanylyltransferase, EC 2.7.7.13
   H(+) + GTP + alpha-D-mannose 1-phosphate(2-) ⇌ diphosphate(3-) + GDP-alpha-D-mannose  (intracellular)

12. R02438
   L-rhamnofuranose ⇌ L-rhamnopyranose  (intracellular)